Lysine degradation in Thermoanaerobacterium thermosaccharolyticum M0795
Subsystem of Path2Models BMID000000142258, a genome-scale metabolic model of Thermoanaerobacterium thermosaccharolyticum M0795. It holds 3 reactions and 3 genes.
The model assigns no subsystems; reactions are grouped by the KEGG pathway of their KEGG reaction, so a group may be only a fragment of its pathway. Arrows are two-way because the pipeline did not curate directions.

1. Acetyl-CoA:acetyl-CoA C-acetyltransferase, EC 2.3.1.16, 2.3.1.9
   CoA + acetoacetyl-CoA(4-) <-> 2 acetyl-CoA(4-)  (intracellular)
   Genes: Thethe_01663

2. (S)-3-Hydroxybutanoyl-CoA:NAD+ oxidoreductase, EC 1.1.1.157, 1.1.1.211, 1.1.1.35
   H(+) + NADH(2-) + acetoacetyl-CoA(4-) <-> (S)-3-hydroxybutanoyl-CoA(4-) + NAD(+)  (intracellular)
   Genes: Thethe_01664

3. (S)-3-Hydroxybutanoyl-CoA hydro-lyase, EC 4.2.1.-, 4.2.1.116, 4.2.1.17, 4.2.1.55
   H2O + crotonoyl-CoA(4-) <-> (S)-3-hydroxybutanoyl-CoA(4-)  (intracellular)
   Genes: Thethe_01668